One subsystem of AGORA2 Salmonella enterica subsp enterica serovar Agona str 58 E 08, a genome-scale metabolic model of Salmonella enterica subsp enterica serovar Agona str 58 E 08, version 2.01: 4 reactions and 8 genes.

reaction | equation | compartment | EC | gene rule | PMID
Retinol Dehydrogenase (All-Trans) | NAD+ + All-trans-Retinol <-> H+ + NADH + All-trans-Retinal | cytosol | 1.1.1.1, 1.1.1.105 | SA58_RS20500 or SA58_RS19590 or SA58_RS12420 or WP_000864936.1 or WP_000152567.1 | -
Retinol Isomerase (11-Cis) | All-trans-Retinol <-> 11-cis-retinol | cytosol | 5.2.1.7 | WP_001216339.1 | -
Long-Chain-Alcohol O-Fatty-Acyltransferase | Palmitoyl-CoA (n-C16:0CoA) + 11-cis-retinol <-> 11-Cis-Retinyl-Palmitate + CoA | cytosol | 2.3.1.75, 2.3.1.76, 2.3.1.135 | WP_000086692.1 or SA58_RS09175 | -
Acyl-CoA:retinol O-acyltransferase | Acyl coenzyme A + All-trans-Retinol <-> Retinyl Ester + CoA + H+ | cytosol | - | WP_000086692.1 or SA58_RS09175 | -

Genes: WP_000086692.1, SA58_RS09175, SA58_RS20500, SA58_RS19590, SA58_RS12420, WP_000864936.1, WP_000152567.1, WP_001216339.1

Subsystem: Vitamin A metabolism